Cardiolipin Biosynthesis CL(18:2(9Z,12Z)/16:0/16:1(9Z)/22:5(7Z,10Z,13Z,16Z,19Z)) (SMP0216864)

Organism: Homo sapiens
Category: Metabolite Pathway / Metabolic

Description:
Cardiolipin (CL) is an important component of the inner mitochondrial membrane where it constitutes about 20% of the total lipid composition. It is essential for the optimal function of numerous enzymes that are involved in mitochondrial energy metabolism (Wikipedia). Cardiolipin biosynthesis occurs mainly in the mitochondria, but there also exists an alternative synthesis route for CDP-diacylglycerol that takes place in the endoplasmic reticulum. This second route may supplement this pathway. All membrane-localized enzymes are coloured dark green in the image. First, dihydroxyacetone phosphate (or glycerone phosphate) from glycolysis is used by the cytosolic enzyme glycerol-3-phosphate dehydrogenase [NAD(+)] to synthesize sn-glycerol 3-phosphate. Second, the mitochondrial outer membrane enzyme glycerol-3-phosphate acyltransferase esterifies an acyl-group to the sn-1 position of sn-glycerol 3-phosphate to form 1-acyl-sn-glycerol 3-phosphate (lysophosphatidic acid or LPA). Third, the enzyme 1-acyl-sn-glycerol-3-phosphate acyltransferase converts LPA into phosphatidic acid (PA or 1,2-diacyl-sn-glycerol 3-phosphate) by esterifying an acyl-group to the sn-2 position of the glycerol backbone. PA is then transferred to the inner mitochondrial membrane to continue cardiolipin synthesis. Fourth, magnesium-dependent phosphatidate cytidylyltransferase catalyzes the conversion of PA into CDP-diacylglycerol. Fifth, CDP-diacylglycerol--glycerol-3-phosphate 3-phosphatidyltransferase synthesizes phosphatidylglycerophosphate (PGP). Sixth, phosphatidylglycerophosphatase and protein-tyrosine phosphatase dephosphorylates PGP to form phosphatidylglycerol (PG). Last, cardiolipin synthase catalyzes the synthesis of cardiolipin by transferring a phosphatidyl group from a second CDP-diacylglycerol to PG. It requires a divalent metal cation cofactor.

References:
PMID 16678169, PMID 21173190, PMID 22409430, PMID 16460752, PMID 24549054, PMID 7772607, PMID 14702039, PMID 17974005